Organism: Kingella oralis ATCC 51147
Category: Metabolite Pathway / Metabolic
Propagated by homology from SMP0000815

Description
The creation of L-proline in E. coli starts with L-glutamic acid being phosphorylated through an ATP driven glutamate 5-kinase resulting in a L-glutamic acid 5-phosphate. This compound is then reduced through an NADPH driven gamma glutamyl phosphate reductase resulting in the release of a phosphate, an NADP and a L-glutamic gamma-semialdehyde. L-glutamic gamma-semialdehyde is dehydrated spontaneously, resulting in a release of water,hydrogen ion and 1-Pyrroline-5-carboxylic acid. The latter compound is reduced by an NADPH driven pyrroline-5-carboxylate reductase which is then reduced to L-proline. L-proline works as a repressor of the pyrroline-5-carboxylate reductase enzyme and glutamate 5-kinase. Three genetic loci, proA, proB and proC control the biosynthesis of L-proline in E. coli.The pathway begins with a reaction that is catalyzed by γ-glutamyl kinase, which is encoded by proB. Next, NADPH-dependent reduction of γ-glutamyl phosphate to glutamate-5-semialdehyde, occurs through catalyzation by glutamate-5-semialdehyde dehydrogenase, encoded by proA. Following this, both enzymes join together in a multimeric bi-functional enzyme complex called γ-glutamyl kinase-GP-reductase multienzyme complex. This formation is thought to protect the highly labile glutamyl phosphate from the antagonistic nucleophilic and aqueous environment found in the cell. Finally, NADPH-dependent pyrroline-5-carboxylate reductase encoded by proC catalyzes the reduction of pyrroline 5-carboxylate into L-proline. Proline is metabolized in E. coli by returning to the form of L-glutamate, which is then degraded to α-ketoglutarate,which serves as an intermediary of the TCA cycle. Interestingly enough, L-glutamate, the obligate intermediate of the proline degradation pathway, is not able to serve as an outright source of carbon and energy for E. coli, because the rate at which glutamate transport supplies exogenous glutamate is not adequate. The process by which proline is turned into L-glutamate starts with L-proline interacting with ubiquinone through a bifunctional protein putA resulting in an ubiquinol, a hydrogen ion and a 1-pyrroline-5-carboxylic acid. The latter compound is then hydrated spontaneously resulting in a L-glutamic gamma-semialdehyde. This compound is then processed by interacting with water through an NAD driven bifunctional protein putA resulting in a hydrogen ion, NADH and L-glutamic acid.

Pathway: Proline Metabolism (SMP0385686)